Butanoate metabolism in Secundilactobacillus paracollinoides DSM 15502 = JCM 11969
Subsystem of Lactobacillus paracollinoides DSM 15502 = JCM 11969 (Tjmoutinho/Lactobacillus), a genome-scale metabolic model of Secundilactobacillus paracollinoides DSM 15502 = JCM 11969. It holds 5 reactions and 4 genes.
The model file names no subsystems; reactions are grouped by the subsystem or pathway that their identifiers have in BiGG, VMH, KEGG or MetaCyc, so a group may be only a fragment of its pathway.

1. (R,R)-Butane-2,3-diol:NAD+ oxidoreductase (rxn02112_c), EC 1.1.1.4
   NAD + BDOH <=> NADH + H+ + ACTN  (cytosol)
   Genes: 1423785_._4_._peg_._2900

2. (R)-Acetoin racemase (rxn02115_c), EC 5.1.2.4
   ACTN <=> (S)-Acetoin  (cytosol)
   Genes: 1423785_._4_._peg_._2171

3. Acetoin:NAD+ oxidoreductase (rxn01685_c), EC 1.1.1.-, 1.1.1.304, 1.1.1.5
   NAD + ACTN <=> NADH + H+ + DTYL  (cytosol)
   Genes: 1423785_._4_._peg_._2900

4. rxn02527 (rxn02527_c), EC 1.1.1.-
   NADH + H+ + Butanal <=> NAD + n-Butanol  (cytosol)
   Genes: 1423785_._4_._peg_._762

5. Acetoacetate:CoA ligase (AMP-forming) (rxn00988_c), EC 6.2.1.16
   ATP + CoA + Acetoacetate => PPi + AMP + H+ + Acetoacetyl-CoA  (cytosol)
   Genes: 1423785_._4_._peg_._1476